Cysteine and methionine metabolism - Sphingobium sp. TA15
KEGG pathway spta00270
Organism: Sphingobium sp. TA15 (Prokaryotes > Bacteria > Alphaproteobacteria > Sphingobium)
Projected from a reference pathway through KEGG orthologs, so not all of it need apply to this organism.
Only part of this genome's gene assignments is listed here.
Class: Metabolism > Amino acid metabolism

Cysteine and methionine are sulfur-containing amino acids. Cysteine is synthesized from serine through different pathways in different organism groups. In bacteria and plants, cysteine is converted from serine (via acetylserine) by transfer of hydrogen sulfide. In animals, methionine-derived homocysteine is used as sulfur source and its condensation product with serine (cystathionine) is converted to cysteine. Cysteine is metabolized to pyruvate in multiple routes. Methionine is an essential amino acid, which animals cannot synthesize. In bacteria and plants, methionine is synthesized from aspartate. S-Adenosylmethionine (SAM), synthesized from methionine and ATP, is a methyl group donor in many important transfer reactions including DNA methylation for regulation of gene expression. SAM may also be used to regenerate methionine in the methionine salvage pathway.

## Methionine degradation (module M00035, partly present)
(1) L-Methionine => S-Adenosyl-L-methionine. Orthophosphate + Diphosphate + S-Adenosyl-L-methionine <=> ATP + L-Methionine + H2O (R00177, EC 2.5.1.6). Catalysed by S-adenosylmethionine synthetase: metK (Sj15T_03760).
(2) S-Adenosyl-L-methionine => S-Adenosyl-L-homocysteine. Reaction R04858.
(3) S-Adenosyl-L-homocysteine => L-Homocysteine. S-Adenosyl-L-homocysteine + H2O <=> Adenosine + L-Homocysteine (R00192, EC 3.13.2.1). Catalysed by adenosylhomocysteinase: ahcY (Sj15T_08290).
(4) L-Serine + L-Homocysteine => L-Cystathionine. Reaction R01290.

## Further reactions
* 5'-Methylthioadenosine => 5-Methylthio-D-ribose. 5'-Methylthioadenosine + H2O <=> Adenine + 5-Methylthio-D-ribose (R01401, EC 3.2.2.9). Catalysed by adenosylhomocysteine nucleosidase: pfs (Sj15T_22920).
* 4-Phospho-L-aspartate => L-Aspartate 4-semialdehyde. L-Aspartate 4-semialdehyde + Orthophosphate + NADP+ <=> 4-Phospho-L-aspartate + NADPH + H+ (R02291, EC 1.2.1.11). Catalysed by aspartate-semialdehyde dehydrogenase: asd (Sj15T_08360).
* L-Homoserine <=> O-Succinyl-L-homoserine. Succinyl-CoA + L-Homoserine <=> CoA + O-Succinyl-L-homoserine (R01777, EC 2.3.1.46). Catalysed by homoserine O-acetyltransferase/O-succinyltransferase: metX (Sj15T_28640); homoserine O-succinyltransferase/O-acetyltransferase: metA (Sj15T_19260).
* L-Cystathionine => L-Homocysteine. L-Cystathionine + H2O <=> L-Homocysteine + Ammonia + Pyruvate (R01286, EC 4.4.1.13). Catalysed by cysteine-S-conjugate beta-lyase: metC (Sj15T_33210).
* S-Adenosyl-L-homocysteine => S-Ribosyl-L-homocysteine. S-Adenosyl-L-homocysteine + H2O <=> S-Ribosyl-L-homocysteine + Adenine (R00194, EC 3.2.2.9). Catalysed by adenosylhomocysteine nucleosidase: pfs.
* O-Acetyl-L-serine + Hydrogen sulfide => L-Cysteine. O-Acetyl-L-serine + Hydrogen sulfide <=> L-Cysteine + Acetate (R00897, EC 2.5.1.47). Catalysed by cysteine synthase: cysK_1 (Sj15T_01910), cysK_2 (Sj15T_20670).
* S-Adenosyl-L-methionine => N-Acyl-L-homoserine lactone + 5'-Methylthioadenosine. Acyl-[acyl-carrier protein] + S-Adenosyl-L-methionine <=> Acyl-carrier protein + 5'-Methylthioadenosine + N-Acyl-L-homoserine lactone (R08940, EC 2.3.1.184). Catalysed by acyl homoserine lactone synthase: Sj15T_10300.
* L-Homoserine => O-Acetyl-L-homoserine. Acetyl-CoA + L-Homoserine <=> CoA + O-Acetyl-L-homoserine (R01776, EC 2.3.1.31). Catalysed by homoserine O-acetyltransferase/O-succinyltransferase: metX; homoserine O-succinyltransferase/O-acetyltransferase: metA.
* (S)-2-Aminobutanoate => gamma-L-Glutamyl-L-2-aminobutyrate. ATP + L-Glutamate + (S)-2-Aminobutanoate <=> ADP + Orthophosphate + gamma-L-Glutamyl-L-2-aminobutyrate (R10993, EC 6.3.2.2). Catalysed by glutamate---cysteine ligase: gsh1 (Sj15T_28360).
* O-Succinyl-L-homoserine => L-Homocysteine. O-Succinyl-L-homoserine + Hydrogen sulfide <=> L-Homocysteine + Succinate (R01288, EC 2.5.1.-). Catalysed by O-succinylhomoserine sulfhydrylase: metZ (Sj15T_15160).
* L-Cysteine <=> Pyruvate. L-Cysteine + H2O <=> Hydrogen sulfide + Pyruvate + Ammonia (R00782, EC 4.4.1.13). Catalysed by cysteine-S-conjugate beta-lyase: metC.
* 3-Sulfino-L-alanine => 3-Sulfinylpyruvate. 3-Sulfino-L-alanine + 2-Oxoglutarate <=> 3-Sulfinylpyruvate + L-Glutamate (R02619, EC 2.6.1.1). Catalysed by aspartate aminotransferase: Sj15T_34410.
* L-Cysteine <=> Mercaptopyruvate. L-Cysteine + 2-Oxoglutarate <=> Mercaptopyruvate + Glutamate (R00896, EC 2.6.1.1). Catalysed by aspartate aminotransferase: Sj15T_34410.
* L-Cysteate <=> 3-Sulfopyruvate. L-Cysteate + 2-Oxoglutarate <=> 3-Sulfopyruvate + L-Glutamate (R02433, EC 2.6.1.1). Catalysed by aspartate aminotransferase: Sj15T_34410.
* L-Cysteine <=> D-Cysteine (R00903, EC 5.1.1.10). Catalysed by amino-acid racemase: Sj15T_01070.
* L-Cystine => Thiocysteine. L-Cystine + H2O <=> Pyruvate + Ammonia + Thiocysteine (R02408, EC 4.4.1.13). Catalysed by cysteine-S-conjugate beta-lyase: metC.
* 3-Phosphonooxypyruvate <=> 3-Phospho-D-glycerate. 3-Phospho-D-glycerate + NAD+ <=> 3-Phosphonooxypyruvate + NADH + H+ (R01513, EC 1.1.1.95). Catalysed by D-3-phosphoglycerate dehydrogenase / 2-oxoglutarate reductase: serA (Sj15T_29200).
* O-Phospho-L-serine => L-Cysteine. O-Phospho-L-serine + Hydrogen sulfide <=> L-Cysteine + Orthophosphate (R07274, EC 2.5.1.47). Catalysed by cysteine synthase: cysK_1, cysK_2.
* (2R)-3-Sulfolactate <=> 3-Sulfopyruvate. (2R)-3-Sulfolactate + NAD+ <=> 3-Sulfopyruvate + NADH + H+ (R07136, EC 1.1.1.37). Catalysed by malate dehydrogenase: mdh (Sj15T_17090).

## Modules complete in this genome
* Cysteine biosynthesis, serine => cysteine (M00021)
